Galagan2015 (erolkavvas/iEK1011_materials): Folate metabolism
Organism: Mycobacterium tuberculosis H37Rv
12 reactions and 11 genes.

- GTP => AHTD + FOR in the cytoplasm. GTP cyclohydrolase I, encoded by folE [Rv3609c].
- AHTD => DHP + 3 PI in the cytoplasm. alkaline phosphatase (phoP & phoR), encoded by phoP [Rv0757] and phoR [Rv0758].
- DHP => AHHMP + GLAL in the cytoplasm. dihydroneopterin aldolase, encoded by folB [Rv3607c].
- AHHMP + ATP => AHHMD + AMP in the cytoplasm. 2-amino-4-hydroxy-6-hydroxymethyldihydropteridine diphosphokinase, encoded by folK [Rv3606c].
- AHHMD + PABA => DHPT + PPi in the cytoplasm. dihydropteroate synthase, DHPS or probable dihydropteroate synthase, encoded by folP1 [Rv3608c] or folP2 [Rv1207].
- GLU + DHPT + ATP => DHF + PI + ADP in the cytoplasm. dihydrofolate synthase, encoded by folC [Rv2447c].
- DHF + NADPH => THF + NADP in the cytoplasm. dihydrofolate reductase, folA (dfrA or dhfr), encoded by dfrA [Rv2763c].
- GLU + ATP + THF => PI + THFG + ADP in the cytoplasm. tetrahydrofolylpolyglutamate synthase, encoded by folC [Rv2447c].
- THFG => GLU + THF in the cytoplasm. g-glutamyl hydrolase, no gene assigned.
- AHHMP + PABA => DHPT in the cytoplasm. dihydropteroate synthase, DHPS or probable dihydropteroate synthase, encoded by folP1 [Rv3608c] or folP2 [Rv1207].
- GLN + CHOR => GLU + ADCHOR in the cytoplasm. aminodeoxychorismate synthase, encoded by trpG [Rv0013].
- ADCHOR => PABA + PYR in the cytoplasm. aminodeoxychorismate lyase, encoded by Rv0812.

Genes: folE, phoP, phoR, folB, folK, trpG, Rv0812, folP1, folP2, folC, dfrA